Biosynthesis of siderophore group nonribosomal peptides in Acinetobacter baumannii (strain ATCC 17978 / NCDC KC 755)
Subsystem of Path2Models BMID000000141478, a genome-scale metabolic model of Acinetobacter baumannii (strain ATCC 17978 / NCDC KC 755). It holds 3 reactions and 8 genes.
The model assigns no subsystems; reactions are grouped by the KEGG pathway of their KEGG reaction, so a group may be only a fragment of its pathway. Arrows are two-way because the pipeline did not curate directions.

reaction | equation | compartment | EC | gene rule | PMID
MNXR3070_i: chorismate hydroxymutase | chorismate(2-) <-> isochorismate(2-) | intracellular | 5.4.4.2, 5.4.99.6 | A1S_2372 or A1S_2581 or MetaCyc_GI0Q_2569_MONOMER | -
MNXR3071_i: Isochorismate pyruvate-hydrolase | H2O + isochorismate(2-) <-> 2,3-dihydroxy-2,3-dihydrobenzoate + pyruvate | intracellular | 3.3.2.1 | A1S_2380 or A1S_2580 or MetaCyc_GI0Q_3301_MONOMER | -
MNXR1542_i: 2,3-dihydro-2,3-dihydroxybenzoate:NAD+ oxidoreductase | H(+) + NADH(2-) + 2,3-dihydroxybenzoate <-> 2,3-dihydroxy-2,3-dihydrobenzoate + NAD(+) | intracellular | 1.3.1.28 | A1S_2579 or MetaCyc_GI0Q_2567_MONOMER | -

Genes: A1S_2372, A1S_2581, MetaCyc_GI0Q_2569_MONOMER, A1S_2579, MetaCyc_GI0Q_2567_MONOMER, A1S_2380, A1S_2580, MetaCyc_GI0Q_3301_MONOMER